Cardiolipin Biosynthesis CL(16:1(9Z)/18:1(11Z)/18:1(11Z)/20:4(5Z,8Z,11Z,14Z)) (SMP0098883, PW099906)

Organism: Drosophila melanogaster
Category: Metabolic

Summary
Cardiolipin (CL) is an important component of the inner mitochondrial membrane where it constitutes about 20% of the total lipid composition. It is essential for the optimal function of numerous enzymes that are involved in mitochondrial energy metabolism (Wikipedia). Cardiolipin biosynthesis occurs mainly in the mitochondria, but there also exists an alternative synthesis route for CDP-diacylglycerol that takes place in the endoplasmic reticulum. This second route may supplement this pathway. All membrane-localized enzymes are coloured dark green in the image. First, dihydroxyacetone phosphate (or glycerone phosphate) from glycolysis is used by the cytosolic enzyme glycerol-3-phosphate dehydrogenase [NAD(+)] to synthesize sn-glycerol 3-phosphate. Second, the mitochondrial outer membrane enzyme glycerol-3-phosphate acyltransferase esterifies an acyl-group to the sn-1 position of sn-glycerol 3-phosphate to form 1-acyl-sn-glycerol 3-phosphate (lysophosphatidic acid or LPA). Third, the enzyme 1-acyl-sn-glycerol-3-phosphate acyltransferase converts LPA into phosphatidic acid (PA or 1,2-diacyl-sn-glycerol 3-phosphate) by esterifying an acyl-group to the sn-2 position of the glycerol backbone. PA is then transferred to the inner mitochondrial membrane to continue cardiolipin synthesis. Fourth, magnesium-dependent phosphatidate cytidylyltransferase catalyzes the conversion of PA into CDP-diacylglycerol. Fifth, CDP-diacylglycerol--glycerol-3-phosphate 3-phosphatidyltransferase synthesizes phosphatidylglycerophosphate (PGP). Sixth, phosphatidylglycerophosphatase and protein-tyrosine phosphatase dephosphorylates PGP to form phosphatidylglycerol (PG). Last, cardiolipin synthase catalyzes the synthesis of cardiolipin by transferring a phosphatidyl group from a second CDP-diacylglycerol to PG. It requires a divalent metal cation cofactor.

Proteins
Phosphatidate cytidylyltransferase (CdsA-RA, B6IDT4); BcDNA.GH07066 (mino, Q9Y137); 1-acyl-sn-glycerol-3-phosphate acyltransferase (Agpat1, Q9VYJ4); Glycerol-3-phosphate dehydrogenase [NAD(+)], cytoplasmic (Gpdh, Q9VML0); CDP-diacylglycerol--glycerol-3-phosphate 3-phosphatidyltransferase (PL D, Q9VE36); Phosphatidylglycerophosphatase and protein-tyrosine phosphatase 1 (PTPMT1, Q9VCI6); Probable cardiolipin synthase (CMP-forming) (CLS, Q9VBN4)

Metabolites
CDP-DG(16:1(9Z)/18:1(11Z)); CDP-DG(18:1(11Z)/20:4(5Z,8Z,11Z,14Z)); CL(16:1(9Z)/18:1(11Z)/18:1(11Z)/20:4(5Z,8Z,11Z,14Z)); Coenzyme A; Cytidine monophosphate; Cytidine triphosphate; Dihydroxyacetone phosphate; Glycerol 3-phosphate; Hydrogen Ion; LPA(16:1(9Z)/0:0); NAD; NADH; PA(16:1(9Z)/18:1(11Z)); PG(16:1(9Z)/18:1(11Z)); PGP(16:1(9Z)/18:1(11Z)); Palmitoleyl-CoA; Phosphate; Pyrophosphate; Water; cis-Vaccenoyl-CoA

Reactions and transport
1. NADH + Dihydroxyacetone phosphate + Hydrogen Ion => NAD + Glycerol 3-phosphate; catalyst: Glycerol-3-phosphate dehydrogenase [NAD(+)], cytoplasmic (Gpdh)
2. Palmitoleyl-CoA + Glycerol 3-phosphate => Coenzyme A + LPA(16:1(9Z)/0:0); catalyst: BcDNA.GH07066 (mino)
3. LPA(16:1(9Z)/0:0) + cis-Vaccenoyl-CoA => Coenzyme A + PA(16:1(9Z)/18:1(11Z)); catalyst: 1-acyl-sn-glycerol-3-phosphate acyltransferase (Agpat1)
4. Transport: PA(16:1(9Z)/18:1(11Z)) [Mitochondrial Outer Membrane] => PA(16:1(9Z)/18:1(11Z)) [Mitochondrial Inner Membrane]
5. PA(16:1(9Z)/18:1(11Z)) + Cytidine triphosphate => CDP-DG(16:1(9Z)/18:1(11Z)) + Pyrophosphate; catalyst: Phosphatidate cytidylyltransferase (CdsA-RA); EC 2.7.7.41
6. CDP-DG(16:1(9Z)/18:1(11Z)) + Glycerol 3-phosphate => Cytidine monophosphate + PGP(16:1(9Z)/18:1(11Z)); catalyst: CDP-diacylglycerol--glycerol-3-phosphate 3-phosphatidyltransferase (PL D); EC 2.7.8.5
7. Water + PGP(16:1(9Z)/18:1(11Z)) => PG(16:1(9Z)/18:1(11Z)) + Phosphate; catalyst: Phosphatidylglycerophosphatase and protein-tyrosine phosphatase 1 (PTPMT1)
8. CDP-DG(18:1(11Z)/20:4(5Z,8Z,11Z,14Z)) + PG(16:1(9Z)/18:1(11Z)) => CL(16:1(9Z)/18:1(11Z)/18:1(11Z)/20:4(5Z,8Z,11Z,14Z)) + Cytidine monophosphate; catalyst: Probable cardiolipin synthase (CMP-forming) (CLS)

Linked pathways
Glycolysis via Dihydroxyacetone phosphate